Lysine metabolism in Homo sapiens
Subsystem of blankName (saracardoso/Metabolic_Models), a genome-scale metabolic model of Homo sapiens. It holds 37 reactions and 46 genes.

1. MAR04239, EC 1.2.4.2
   2-oxoadipate + CoA + NAD+ -> CO2 + glutaryl-CoA + NADH  (mitochondria)
   Genes: DLD and OGDH and DLST
   Evidence: PMID 10676873
   Rhea 30796, 30795; KEGG R01933; MetaNetX MNXR94818 Closed in the default model.

2. Acyl Coenzyme A Dehydrogenase for Glutaryl Coenzyme A, Forming Trans-Delta-2-Glutaryl Coenzyme A
   FAD + glutaryl-CoA -> FADH2 + Trans-Delta-2-Glutaryl Coenzyme A  (mitochondria)
   Evidence: PMID 16573641, 18348873, 16111821

3. Acyl Coenzyme A Dehydrogenase for Glutaryl Coenzyme A, Forming 3-Hydroxy-Glutaryl Coenzyme A
   H2O + Trans-Delta-2-Glutaryl Coenzyme A -> 3-Hydroxy-Glutaryl Coenzyme A  (mitochondria)
   Evidence: PMID 16573641, 18348873, 16111821

4. Formation of 3-Hydroxy-Glutarate
   H2O + 3-Hydroxy-Glutaryl Coenzyme A -> CoA + H+ + 3-Hydroxy-Glutarate  (mitochondria)
   Evidence: PMID 16573641, 18348873, 16111821

5. Formation of Glutaconyl Coenzyme A
   FAD + glutaryl-CoA -> FADH2 + Glutaconyl Coenzyme A  (mitochondria)
   Evidence: PMID 16573641, 18348873, 16111821, 15922108 Closed in the default model.

6. Formation of Glutaconic Acid
   H2O + Glutaconyl Coenzyme A -> CoA + H+ + Glutaconate  (mitochondria)
   Evidence: PMID 16573641, 18348873, 16111821, 15922108 Closed in the default model.

7. MAR04596, EC 2.6.1.39
   2-oxoadipate + glutamate -> AKG + L-2-aminoadipate  (cytosol)
   Genes: AADAT
   Evidence: PMID 8087205
   KEGG R01939; MetaNetX MNXR95160 Closed in the default model.

8. MAR06979, EC 1.14.11.8
   AKG + N6,N6,N6-trimethyl-L-lysine + O2 -> 3-hydroxy-N6,N6,N6-trimethyl-L-lysine + CO2 + succinate  (cytosol)
   Genes: TMLHE
   KEGG R03451; MetaNetX MNXR108181

9. MAR06980, EC 2.1.2.1
   3-hydroxy-N6,N6,N6-trimethyl-L-lysine + H+ -> 4-trimethylammoniobutanal + glycine  (cytosol)
   Genes: SHMT2
   MetaNetX MNXR100143

10. MAR06981, EC 1.2.1.47
   4-trimethylammoniobutanal + H2O + NAD+ -> gamma-butyrobetaine + 2 H+ + NADH  (cytosol)
   Genes: ALDH9A1
   KEGG R03283; MetaNetX MNXR108074

11. MAR06982, EC 1.4.11.1
   AKG + gamma-butyrobetaine + O2 -> CO2 + L-carnitine + succinate  (cytosol)
   Genes: BBOX1
   KEGG R02397; MetaNetX MNXR96215 Closed in the default model.

12. MAR04599, EC 1.2.4.2
   2-oxoadipate + H+ + lipoamide -> CO2 + S-glutaryldihydrolipoamide  (mitochondria)
   Genes: OGDH or DHTKD1 or OGDHL
   Evidence: PMID 10676873
   KEGG R01940; MetaNetX MNXR102246, MNXR107241

13. MAR06415, EC 2.3.1.61
   CoA + S-glutaryldihydrolipoamide -> dihydrolipoamide + glutaryl-CoA  (mitochondria)
   Genes: DLST
   Evidence: PMID 9620315
   KEGG R02571; MetaNetX MNXR100213, MNXR107586

14. MAR04740, EC 1.14.17.1
   1-piperideine-6-carboxylate + H+ + H2O -> 2-aminoadipate 6-semialdehyde  (cytosol)
   Evidence: PMID 3443096, 3443096, 7759508, 7759508, 9763470, 3443096, 7759508, 3443096, 9763470, 7759508, 3443096, 9763470, 7759508, 9763470, 3443096, 9763470, 7759508, 3443096, 3443096, 9763470, 7759508, 9763470, 7759508, 3443096, 9763470, 7759508, 3443096, 9763470, 7759508, 9763470
   KEGG R02317; MetaNetX MNXR95152 Closed in the default model.

15. MAR04737, EC 1.2.1.31
   2-aminoadipate 6-semialdehyde + H2O + NAD+ -> 2 H+ + L-2-aminoadipate + NADH  (cytosol)
   Genes: ALDH7A1
   Evidence: PMID 2160277
   KEGG R03102; MetaNetX MNXR95158

16. MAR08017
   H2O + lysine + O2 -> 6-amino-2-oxohexanoate + H+ + H2O2 + NH3  (peroxisome)
   KEGG R00447; MetaNetX MNXR101262

17. MAR08018
   6-amino-2-oxohexanoate -> delta1-piperideine-2-carboxylate + H2O  (peroxisome)
   KEGG R04175; MetaNetX MNXR95853

18. MAR08019
   delta1-piperideine-2-carboxylate + H+ + NADH -> L-pipecolate + NAD+  (peroxisome)
   KEGG R02201; MetaNetX MNXR94712

19. MAR08021, EC 1.5.3.1, 1.5.3.7
   L-pipecolate + O2 -> 1-piperideine-6-carboxylate + H+ + H2O2  (peroxisome)
   Genes: PIPOX
   KEGG R02204; MetaNetX MNXR101132 Closed in the default model.

20. MAR08025, EC 2.1.1.43
   [protein]-L-lysine + SAM -> H+ + histone-N6-methyl-L-lysine + SAH  (nucleus)
   Genes: (KMT2C and KMT2B) or (KMT2C and KMT2D) or KMT2E or SETD1A or SUV39H1 or DOT1L or EZH2 or EZH1 or NSD2 or KMT5B or ASH1L or KMT2A or KMT5C or SETDB2 or SETD1B or SETDB1 or SETD7 or NSD3 or SUV39H2 or NSD1 or SETMAR or EHMT1 or SETD2 or KMT5A or EHMT2
   MetaNetX MNXR101259

21. MAR08026, EC 2.1.1.43
   histone-N6-methyl-L-lysine + SAM -> [protein]-N6,N6-dimethyl-L-lysine + H+ + SAH  (nucleus)
   Genes: (KMT2C and KMT2B) or (KMT2C and KMT2D) or KMT2E or SETD1A or SUV39H1 or DOT1L or EZH2 or EZH1 or NSD2 or KMT5B or ASH1L or KMT2A or KMT5C or SETDB2 or SETD1B or SETDB1 or SETD7 or NSD3 or SUV39H2 or NSD1 or SETMAR or EHMT1 or SETD2 or KMT5A or EHMT2
   MetaNetX MNXR101260

22. MAR08027, EC 2.1.1.43
   [protein]-N6,N6-dimethyl-L-lysine + SAM -> [protein]-N6,N6,N6-trimethyl-L-lysine + H+ + SAH  (nucleus)
   Genes: (KMT2C and KMT2B) or (KMT2C and KMT2D) or KMT2E or SETD1A or SUV39H1 or DOT1L or EZH2 or EZH1 or NSD2 or KMT5B or ASH1L or KMT2A or KMT5C or SETDB2 or SETD1B or SETDB1 or SETD7 or NSD3 or SUV39H2 or NSD1 or SETMAR or EHMT1 or SETD2 or KMT5A or EHMT2
   KEGG R04867; MetaNetX MNXR101261

23. MAR08029, EC 3.4.21.89, 3.4.-.-
   [protein]-N6,N6,N6-trimethyl-L-lysine + H2O -> H+ + N6,N6,N6-trimethyl-L-lysine + [protein]  (endoplasmic reticulum)
   Genes: SPCS1 and SPCS2 and SPCS3 and SEC11A and SEC11C
   MetaNetX MNXR103039

24. Hydroxylation of 2-Oxoadipate, EC 1.1.1.172
   2-oxoadipate + H+ + NADH -> NAD+ + 2-Hydroxyadipic Acid  (cytosol)
   Evidence: PMID 21962087 Closed in the default model.

25. Hydrolysis of Acetyl-Lysine, EC 3.5.1.17
   H2O + Acetyl-L-Lysine -> acetate + lysine  (cytosol)
   Evidence: PMID 21962087 Closed in the default model.

26. MAR06974
   [protein] + lysine -> [protein]-L-lysine + H2O  (cytosol) Closed in the default model.

27. MAR06975, EC 2.1.1.43
   [protein]-L-lysine + SAM -> [protein]-N6-methyl-L-lysine + H+ + SAH  (cytosol)
   Genes: (KMT2C and KMT2B) or (KMT2C and KMT2D) or KMT2E or SETD1A or SUV39H1 or DOT1L or NSD2 or KMT5B or ASH1L or KMT2A or KMT5C or SETDB2 or SETD1B or SETDB1 or SETD7 or NSD3 or SUV39H2 or NSD1 or SETMAR or EHMT1 or SETD2 or KMT5A or SMYD3 or EHMT2
   KEGG R03875; MetaNetX MNXR108494

28. MAR06976, EC 2.1.1.43
   [protein]-N6-methyl-L-lysine + SAM -> [protein]-N6,N6-dimethyl-L-lysine + H+ + SAH  (cytosol)
   Genes: (KMT2C and KMT2B) or (KMT2C and KMT2D) or KMT2E or SETD1A or SUV39H1 or DOT1L or NSD2 or KMT5B or ASH1L or KMT2A or KMT5C or SETDB2 or SETD1B or SETDB1 or SETD7 or NSD3 or SUV39H2 or NSD1 or SETMAR or EHMT1 or SETD2 or KMT5A or SMYD3 or EHMT2
   KEGG R04866; MetaNetX MNXR109175

29. MAR06977, EC 2.1.1.43
   [protein]-N6,N6-dimethyl-L-lysine + SAM -> [protein]-N6,N6,N6-trimethyl-L-lysine + H+ + SAH  (cytosol)
   Genes: (KMT2C and KMT2B) or (KMT2C and KMT2D) or KMT2E or SETD1A or SUV39H1 or DOT1L or NSD2 or KMT5B or ASH1L or KMT2A or KMT5C or SETDB2 or SETD1B or SETDB1 or SETD7 or NSD3 or SUV39H2 or NSD1 or SETMAR or EHMT1 or SETD2 or KMT5A or SMYD3 or EHMT2
   KEGG R04867; MetaNetX MNXR109176

30. MAR06978, EC 3.4.21.89, 3.4.-.-
   [protein]-N6,N6,N6-trimethyl-L-lysine + H2O -> [protein] + H+ + N6,N6,N6-trimethyl-L-lysine  (cytosol)
   Genes: SPCS1 and SPCS2 and SPCS3 and SEC11A and SEC11C
   KEGG R04313; MetaNetX MNXR108803

31. Formation of Homocitrulline, EC 2.1.3.8
   carbamoyl-phosphate + lysine <-> H+ + Pi + Homocitrulline  (cytosol)
   Evidence: PMID 21962087

32. Acetylation of Lysine
   acetyl-CoA + lysine -> CoA + H+ + Acetyl-L-Lysine  (mitochondria)
   Evidence: PMID 21962087 Closed in the default model.

33. MAR04288, EC 1.5.1.8
   AKG + H+ + lysine + NADPH -> H2O + NADP+ + saccharopine  (mitochondria)
   Genes: AASS
   KEGG R00716; MetaNetX MNXR104238

34. MAR04667, EC 1.5.1.9
   H2O + NAD+ + saccharopine -> 2-aminoadipate 6-semialdehyde + glutamate + H+ + NADH  (mitochondria)
   Genes: AASS or SCCPDH
   Evidence: PMID 235294, 4774398
   KEGG R02313; MetaNetX MNXR105347

35. MAR04739, EC 1.2.1.31
   2-aminoadipate 6-semialdehyde + H2O + NAD+ -> 2 H+ + L-2-aminoadipate + NADH  (mitochondria)
   Genes: ALDH7A1
   KEGG R03102; MetaNetX MNXR95158

36. MAR04597, EC 2.6.1.39
   2-oxoadipate + glutamate <-> AKG + L-2-aminoadipate  (mitochondria)
   Genes: AADAT
   Evidence: PMID 8087205
   KEGG R01939; MetaNetX MNXR95160

37. MAR04668, EC 1.5.1.10
   H2O + NADP+ + saccharopine -> 2-aminoadipate 6-semialdehyde + glutamate + H+ + NADPH  (mitochondria)
   Genes: AASS
   Evidence: PMID 2117549
   KEGG R02315; MetaNetX MNXR104236

Genes: DLD, OGDH, DLST, AASS, AADAT, DHTKD1, OGDHL, SCCPDH, ALDH7A1, KMT2C, KMT2B, KMT2D, KMT2E, SETD1A, SUV39H1, DOT1L, NSD2, KMT5B, ASH1L, KMT2A, KMT5C, SETDB2, SETD1B, SETDB1, SETD7, NSD3, SUV39H2, NSD1, SETMAR, EHMT1, SETD2, KMT5A, SMYD3, EHMT2, SPCS1, SPCS2, SPCS3, SEC11A, SEC11C, TMLHE, SHMT2, ALDH9A1, BBOX1, PIPOX, EZH2, EZH1